A KEGG organism pathway
Organism: Carassius auratus (goldfish) (Eukaryotes > Animals > Fishes > Cypriniformes)
Genes are placed on KEGG's reference pathway by orthology. The organism may not use every step.

[Reaction sequence 1]
1. Glycerone phosphate <=> D-Glyceraldehyde 3-phosphate. D-Glyceraldehyde 3-phosphate <=> Glycerone phosphate (R01015, EC 5.3.1.1). Catalysed by triosephosphate isomerase (TIM): 113059957, 113062637, tpi1b (113116384), 113119660, 113119886.
2. D-Glyceraldehyde 3-phosphate <=> 3-Phospho-D-glyceroyl phosphate. D-Glyceraldehyde 3-phosphate + Orthophosphate + NAD+ <=> 3-Phospho-D-glyceroyl phosphate + NADH + H+ (R01061, EC 1.2.1.12). Catalysed by glyceraldehyde 3-phosphate dehydrogenase (phosphorylating): 113060149, gapdh (113116239).
3. 3-Phospho-D-glyceroyl phosphate <=> 3-Phospho-D-glycerate. ATP + 3-Phospho-D-glycerate <=> ADP + 3-Phospho-D-glyceroyl phosphate (R01512, EC 2.7.2.3). Catalysed by phosphoglycerate kinase: 113038138, 113070089.
4. 3-Phospho-D-glycerate <=> 2-Phospho-D-glycerate. 2-Phospho-D-glycerate <=> 3-Phospho-D-glycerate (R01518, EC 5.4.2.11). Catalysed by 2,3-bisphosphoglycerate-dependent phosphoglycerate mutase: 113038751, pgam1b (113056755), pgam1a (113056878), 113064188, 113075095, 113097622, 113112566.
5. 2-Phospho-D-glycerate <=> Phosphoenolpyruvate. 2-Phospho-D-glycerate <=> Phosphoenolpyruvate + H2O (R00658, EC 4.2.1.11). Catalysed by enolase 1/2/3: eno3 (113041673), 113062435, 113062636, 113065773, eno1a (113068400), 113068891, eno1b (113094895), 113119641, 113119875; enolase 4: eno4 (113117203).
6. Phosphoenolpyruvate => Pyruvate. ATP + Pyruvate <=> ADP + Phosphoenolpyruvate (R00200, EC 2.7.1.40). Catalysed by pyruvate kinase: pkmb (113043467), pklr (113059429), 113061389, 113066955, 113115823, 113118068, 113118074.

[Reaction sequence 2]
1. Ammonia => Carbamoyl phosphate. 2 ATP + Ammonia + CO2 + H2O <=> 2 ADP + Orthophosphate + Carbamoyl phosphate (R00149, EC 6.3.4.16). Catalysed by carbamoyl-phosphate synthase (ammonia): cps1 (113108375).
2. Carbamoyl phosphate + L-Ornithine => L-Citrulline. Carbamoyl phosphate + L-Ornithine <=> Orthophosphate + L-Citrulline (R01398, EC 2.1.3.3). Catalysed by ornithine carbamoyltransferase: 113053750.
3. L-Citrulline + L-Aspartate => N-(L-Arginino)succinate. ATP + L-Citrulline + L-Aspartate <=> AMP + Diphosphate + N-(L-Arginino)succinate (R01954, EC 6.3.4.5). Catalysed by argininosuccinate synthase: ass1 (113070439), 113087091.
4. N-(L-Arginino)succinate => L-Arginine + Fumarate. N-(L-Arginino)succinate <=> Fumarate + L-Arginine (R01086, EC 4.3.2.1). Catalysed by argininosuccinate lyase: 113038427, 113064012.
5. L-Arginine => L-Ornithine + Urea. L-Arginine + H2O <=> L-Ornithine + Urea (R00551, EC 3.5.3.1). Catalysed by arginase: 113056295, 113056707, arg1 (113111891), 113112585.

[Reaction sequence 3]
1. D-Fructose 6-phosphate + D-Glyceraldehyde 3-phosphate <=> D-Erythrose 4-phosphate + D-Xylulose 5-phosphate (R01067, EC 2.2.1.1). Catalysed by transketolase: 113055478, 113069162, 113094719, tkta (113110813).
2. D-Erythrose 4-phosphate + D-Fructose 6-phosphate <=> Sedoheptulose 7-phosphate + D-Glyceraldehyde 3-phosphate. Sedoheptulose 7-phosphate + D-Glyceraldehyde 3-phosphate <=> D-Erythrose 4-phosphate + D-Fructose 6-phosphate (R08575, EC 2.2.1.2). Catalysed by transaldolase: 113089236, 113118738.
3. Sedoheptulose 7-phosphate + D-Glyceraldehyde 3-phosphate <=> D-Ribose 5-phosphate + D-Xylulose 5-phosphate (R01641, EC 2.2.1.1). Catalysed by transketolase: 113055478, 113069162, 113094719, tkta.
4. D-Xylulose 5-phosphate <=> D-Ribulose 5-phosphate. D-Ribulose 5-phosphate <=> D-Xylulose 5-phosphate (R01529, EC 5.1.3.1). Catalysed by ribulose-phosphate 3-epimerase: 113053311, 113098508, 113108626.
5. D-Ribulose 5-phosphate <=> D-Ribose 5-phosphate. D-Ribose 5-phosphate <=> D-Ribulose 5-phosphate (R01056, EC 5.3.1.6). Catalysed by ribose 5-phosphate isomerase A: 113057056, 113112898.

[Reaction sequence 4]
1. Oxaloacetate + Acetyl-CoA => Citrate. Citrate + CoA <=> Acetyl-CoA + H2O + Oxaloacetate (R00351, EC 2.3.3.1). Catalysed by citrate synthase: cs (113041530), 113065564, 113074182.
2. Citrate => Isocitrate. Citrate <=> cis-Aconitate + H2O (R01325, EC 4.2.1.3). Catalysed by aconitate hydratase: aco1 (113051712), 113056047, aco2 (113111721). Then: Isocitrate <=> cis-Aconitate + H2O (R01900, EC 4.2.1.3). Catalysed by aconitate hydratase: aco1, 113056047, aco2. Alternatively: Citrate <=> Isocitrate (R01324, EC 4.2.1.3). Catalysed by aconitate hydratase: aco1, 113056047, aco2.
3. Isocitrate => 2-Oxoglutarate. Isocitrate + NADP+ <=> Oxalosuccinate + NADPH + H+ (R01899, EC 1.1.1.42). Catalysed by isocitrate dehydrogenase: 113053230, 113061623, 113077873, idh2 (113091621), 113108771. Then: Oxalosuccinate <=> 2-Oxoglutarate + CO2 (R00268, EC 1.1.1.42). Catalysed by isocitrate dehydrogenase: 113053230, 113061623, 113077873, idh2, 113108771. Alternatively: Isocitrate + NADP+ <=> 2-Oxoglutarate + CO2 + NADPH + H+ (R00267, EC 1.1.1.42). Catalysed by isocitrate dehydrogenase: 113053230, 113061623, 113077873, idh2, 113108771. Alternatively: Isocitrate + NAD+ <=> 2-Oxoglutarate + CO2 + NADH + H+ (R00709, EC 1.1.1.41). Catalysed by isocitrate dehydrogenase (NAD+): 113038769, 113043410, 113064099, 113067001, 113068940, 113069107.

[Reaction sequence 5]
1. 3-Phospho-D-glycerate <=> 3-Phosphonooxypyruvate. 3-Phospho-D-glycerate + NAD+ <=> 3-Phosphonooxypyruvate + NADH + H+ (R01513, EC 1.1.1.95). Catalysed by D-3-phosphoglycerate dehydrogenase / 2-oxoglutarate reductase: 113052956, 113108276.
2. 3-Phosphonooxypyruvate <=> O-Phospho-L-serine. O-Phospho-L-serine + 2-Oxoglutarate <=> 3-Phosphonooxypyruvate + L-Glutamate (R04173, EC 2.6.1.52). Catalysed by phosphoserine aminotransferase: 113085299, psat1 (113094279).
3. O-Phospho-L-serine => L-Serine. O-Phospho-L-serine + H2O <=> L-Serine + Orthophosphate (R00582, EC 3.1.3.3). Catalysed by phosphoserine phosphatase: psph (113058245).

[Reaction sequence 6]
1. L-Glutamate => L-Glutamyl 5-phosphate. ATP + L-Glutamate <=> ADP + L-Glutamyl 5-phosphate (R00239, EC 2.7.2.11). Catalysed by delta-1-pyrroline-5-carboxylate synthetase: 113076923, aldh18a1 (113111588).
2. L-Glutamyl 5-phosphate => L-Glutamate 5-semialdehyde. L-Glutamate 5-semialdehyde + Orthophosphate + NADP+ <=> L-Glutamyl 5-phosphate + NADPH + H+ (R03313, EC 1.2.1.41). Catalysed by delta-1-pyrroline-5-carboxylate synthetase: 113076923, aldh18a1.
3. L-Glutamate 5-semialdehyde => (S)-1-Pyrroline-5-carboxylate. L-Glutamate 5-semialdehyde <=> (S)-1-Pyrroline-5-carboxylate + H2O (R03314). Non-enzymatic.
4. (S)-1-Pyrroline-5-carboxylate => L-Proline. L-Proline + NADP+ <=> (S)-1-Pyrroline-5-carboxylate + NADPH + H+ (R01251, EC 1.5.1.2). Catalysed by pyrroline-5-carboxylate reductase: pycr1a (113052934), 113055565, 113089441, 113089886, 113111288, pycr3 (113120593).

[Reaction sequence 7]
1. L-Serine + L-Homocysteine => L-Cystathionine. L-Serine + L-Homocysteine <=> L-Cystathionine + H2O (R01290, EC 4.2.1.22). Catalysed by cystathionine beta-synthase: cbsa (113044364), 113053629, 113105462, cbsb (113108959).
2. L-Cystathionine => L-Cysteine. L-Cystathionine + H2O <=> L-Cysteine + Ammonia + 2-Oxobutanoate (R01001, EC 4.4.1.1). Catalysed by cystathionine gamma-lyase: 113050543, 113101437.

[Further reactions]
  3-Methyl-2-oxobutanoic acid <=> L-Valine. L-Valine + 2-Oxoglutarate <=> 3-Methyl-2-oxobutanoic acid + L-Glutamate (R01214, EC 2.6.1.42). Catalysed by branched-chain amino acid aminotransferase: 113046709, 113047021, 113048036, 113069635.
  (S)-3-Methyl-2-oxopentanoic acid <=> L-Isoleucine. L-Isoleucine + 2-Oxoglutarate <=> (S)-3-Methyl-2-oxopentanoic acid + L-Glutamate (R02199, EC 2.6.1.42). Catalysed by branched-chain amino acid aminotransferase: 113046709, 113047021, 113048036, 113069635.
  L-Homocysteine => L-Methionine. 5-Methyltetrahydrofolate + L-Homocysteine <=> Tetrahydrofolate + L-Methionine (R00946, EC 2.1.1.13). Catalysed by 5-methyltetrahydrofolate--homocysteine methyltransferase: mtr (113055878).
  L-Glutamate => N-Acetyl-L-glutamate. Acetyl-CoA + L-Glutamate <=> CoA + N-Acetyl-L-glutamate (R00259, EC 2.3.1.1). Catalysed by N-acetylglutamate synthase: nags (113046699).
  L-Threonine => 2-Oxobutanoate. L-Threonine <=> 2-Oxobutanoate + Ammonia (R00996, EC 4.3.1.19). Catalysed by threonine dehydratase: 113112295; L-serine/L-threonine ammonia-lyase: sdsl (113070475).
  L-Methionine => S-Adenosyl-L-methionine. Orthophosphate + Diphosphate + S-Adenosyl-L-methionine <=> ATP + L-Methionine + H2O (R00177, EC 2.5.1.6). Catalysed by S-adenosylmethionine synthetase: 113038423, mat2al (113054019), 113054136, 113057151, mat2b (113064009), mat2ab (113094317), 113110401, 113112927.
  N-Acetylornithine => L-Ornithine. N-Acetylornithine + H2O <=> Acetate + L-Ornithine (R00669, EC 3.5.1.14). Catalysed by aminoacylase: acy1 (113039794), 113040498.
  D-Fructose 6-phosphate <=> D-Fructose 1,6-bisphosphate. ATP + D-Fructose 6-phosphate <=> ADP + D-Fructose 1,6-bisphosphate (R00756, EC 2.7.1.11). Catalysed by 6-phosphofructokinase 1: 113042198, 113045291, 113045326, 113050368, pfkla (113052924), 113055573, 113066058, 113066314, pfkma (113070540), 113084879, pfkmb (113094431), 113111267, 113111269, 113113690.
  D-Fructose 1,6-bisphosphate <=> D-Glyceraldehyde 3-phosphate. D-Fructose 1,6-bisphosphate <=> Glycerone phosphate + D-Glyceraldehyde 3-phosphate (R01068, EC 4.1.2.13). Catalysed by fructose-bisphosphate aldolase, class I: aldocb (113038164), 113050314, 113050324, aldoab (113056411), 113058266, 113069586, 113070062, aldoaa (113078106), 113113586, 113113588, 113115213.
  Phenylpyruvate => L-Phenylalanine. L-Phenylalanine + 2-Oxoglutarate <=> Phenylpyruvate + L-Glutamate (R00694, EC 2.6.1.1). Catalysed by aspartate aminotransferase, cytoplasmic: 113056857, got1l1 (113070722), 113092376, 113112408, 113112455; aspartate aminotransferase, mitochondrial: 113051378, 113070221, got2b (113106310), 113118403.
  3-(4-Hydroxyphenyl)pyruvate => L-Tyrosine. L-Tyrosine + 2-Oxoglutarate <=> 3-(4-Hydroxyphenyl)pyruvate + L-Glutamate (R00734, EC 2.6.1.1). Catalysed by aspartate aminotransferase, cytoplasmic: 113056857, got1l1, 113092376, 113112408, 113112455; aspartate aminotransferase, mitochondrial: 113051378, 113070221, got2b, 113118403.
  D-Ribose 5-phosphate => 5-Phospho-alpha-D-ribose 1-diphosphate. ATP + D-Ribose 5-phosphate <=> AMP + 5-Phospho-alpha-D-ribose 1-diphosphate (R01049, EC 2.7.6.1). Catalysed by ribose-phosphate pyrophosphokinase: 113048819, 113091385, 113113416, 113113557.
  Pyruvate => Oxaloacetate. ATP + Pyruvate + HCO3- <=> ADP + Orthophosphate + Oxaloacetate (R00344, EC 6.4.1.1). Catalysed by pyruvate carboxylase: pcxa (113038514), 113064144, pcxb (113106607).
  L-Aspartate <=> Oxaloacetate. L-Aspartate + 2-Oxoglutarate <=> Oxaloacetate + L-Glutamate (R00355, EC 2.6.1.1). Catalysed by aspartate aminotransferase, cytoplasmic: 113056857, got1l1, 113092376, 113112408, 113112455; aspartate aminotransferase, mitochondrial: 113051378, 113070221, got2b, 113118403.
  L-Aspartate => L-Asparagine. ATP + L-Aspartate + L-Glutamine + H2O <=> AMP + Diphosphate + L-Asparagine + L-Glutamate (R00578, EC 6.3.5.4). Catalysed by asparagine synthase (glutamine-hydrolysing): 113090838, 113119496.
  L-Glutamate => L-Glutamine. ATP + L-Glutamate + Ammonia <=> ADP + Orthophosphate + L-Glutamine (R00253, EC 6.3.1.2). Catalysed by glutamine synthetase: 113038790, 113045628, 113050664, 113063734, glulb (113097736), 113115323.
  L-Threonine <=> Glycine. L-Threonine <=> Glycine + Acetaldehyde (R00751, EC 4.1.2.48). Catalysed by threonine aldolase: 113055951, 113099923, tha1 (113111695).
  Glycine <=> L-Serine. 5,10-Methylenetetrahydrofolate + Glycine + H2O <=> Tetrahydrofolate + L-Serine (R00945, EC 2.1.2.1). Catalysed by glycine hydroxymethyltransferase: 113049290, shmt2 (113050127), shmt1 (113078091), 113102322.
  L-Serine => Pyruvate. L-Serine <=> Pyruvate + Ammonia (R00220, EC 4.3.1.17, 4.3.1.19). Catalysed by threonine dehydratase: 113112295; L-serine/L-threonine ammonia-lyase: sdsl.
  2-Oxoglutarate <=> L-Glutamate. L-Alanine + 2-Oxoglutarate <=> Pyruvate + L-Glutamate (R00258, EC 2.6.1.2). Catalysed by alanine transaminase: gpt (113045983), 113046168, 113051690, 113056278, gptl (113068571), 113106179, 113114441.
  (S)-1-Pyrroline-5-carboxylate => L-Proline. L-Proline + NAD+ <=> (S)-1-Pyrroline-5-carboxylate + NADH + H+ (R01248, EC 1.5.1.2). Catalysed by pyrroline-5-carboxylate reductase: pycr1a, 113055565, 113089441, 113089886, 113111288, pycr3.
  L-Phenylalanine => L-Tyrosine. Tetrahydrobiopterin + L-Phenylalanine + Oxygen <=> Dihydrobiopterin + L-Tyrosine + H2O (R01795, EC 1.14.16.1). Catalysed by phenylalanine-4-hydroxylase: 113047747, pah (113062815), 113071460, 113075327.
  L-Leucine <=> 4-Methyl-2-oxopentanoate. L-Leucine + 2-Oxoglutarate <=> 4-Methyl-2-oxopentanoate + L-Glutamate (R01090, EC 2.6.1.42). Catalysed by branched-chain amino acid aminotransferase: 113046709, 113047021, 113048036, 113069635.

The pathway described above: Biosynthesis of amino acids - Carassius auratus (goldfish)
KEGG pathway caua01230
Class: Pathway map

This map presents a modular architecture of the biosynthesis pathways of twenty amino acids, which may be viewed as consisting of the core part and its extensions. The core part is the KEGG module for conversion of three-carbon compounds from glyceraldehyde-3P to pyruvate, together with the pathways around serine and glycine. This KEGG module is the most conserved one in the KEGG MODULE database and is found in almost all the completely sequenced genomes. The extensions are the pathways containing the reaction modules RM001, RM033, RM032, and RM002 for biosynthesis of branched-chain amino acids (left) and basic amino acids (bottom), and the pathways for biosynthesis of histidine and aromatic amino acids (top right). It is interesting to note that the so-called essential amino acids that cannot be synthesized in human and other organisms generally appear in these extensions. Furthermore, the bottom extension of basic amino acids appears to be most divergent containing multiple pathways for lysine biosynthesis and multiple gene sets for arginine biosynthesis.

[Modules complete in this genome]
  Serine biosynthesis, glycerate-3P => serine (M00020)
  Urea cycle (M00029)
  Cysteine biosynthesis, homocysteine + serine => cysteine (M00338)
  Citrate cycle, first carbon oxidation, oxaloacetate => 2-oxoglutarate (M00010)
  Glycolysis, core module involving three-carbon compounds (M00002)
  PRPP biosynthesis, ribose-5P => PRPP (M00005)
  Pentose phosphate pathway, non-oxidative phase, fructose-6P => ribose-5P (M00007)
  Proline biosynthesis, glutamate => proline (M00015)
  Arginine biosynthesis, ornithine => arginine (M00844)
